One subsystem of 5C01 (sirno/niche_expansion_data), a genome-scale metabolic model of an organism or community that the file does not name: 33 reactions and 8 genes.
The model file names no subsystems; reactions are grouped by the subsystem or pathway that their identifiers have in BiGG, VMH, KEGG or MetaCyc, so a group may be only a fragment of its pathway.

1. 1,4-alpha-D-glucan transport via diffusion (extracellular to periplasm) irreversible, EC 2.4.1.161
   1,4-alpha-D-glucan [extracellular space] -> 1,4-alpha-D-glucan [periplasm]

2. 3-methylbutanoic acid transport via diffusion (extracellular to periplasm)
   3-Methylbutanoic acid [extracellular space] <-> 3-Methylbutanoic acid [periplasm]
   Genes: SEED_fig_1060_9_peg_2523 or SEED_fig_1060_9_peg_3307

3. 4-hydroxybenzaldehyde transport via diffusion (extracellular to periplasm)
   4-Hydroxybenzaldehyde [extracellular space] <-> 4-Hydroxybenzaldehyde [periplasm]
   Genes: SEED_fig_1060_9_peg_2523 or SEED_fig_1060_9_peg_3307

4. 4-Hydroxybenzoate transport (extracellular)
   4-Hydroxybenzoate [extracellular space] <-> 4-Hydroxybenzoate [periplasm]
   Genes: SEED_fig_1060_9_peg_2523 or SEED_fig_1060_9_peg_3307

5. Arsenate transporter (extracellular to periplasm)
   Arsenate [extracellular space] <-> Arsenate [periplasm]
   Genes: SEED_fig_1060_9_peg_2523 or SEED_fig_1060_9_peg_3307

6. Butanol transport via diffusion (extracellular to periplasm)
   Butanol [extracellular space] <-> Butanol [periplasm]
   Genes: SEED_fig_1060_9_peg_2523 or SEED_fig_1060_9_peg_3307

7. Benzyl alcohol transport via diffusion (extraorganism to periplasm)
   Benzyl alcohol [periplasm] <-> Benzyl alcohol [extracellular space]
   Genes: SEED_fig_1060_9_peg_2523 or SEED_fig_1060_9_peg_3307

8. Chloramphenicol transport via TolC system
   Chloramphenicol [periplasm] + H+ [periplasm] -> H+ [cytosol] + Chloramphenicol [extracellular space]
   Genes: SEED_fig_1060_9_peg_3792 or SEED_fig_1060_9_peg_3793 or (SEED_fig_1060_9_peg_3792 and SEED_fig_1060_9_peg_3793)

9. Conyferyl alcohol transport via diffusion  extracellular to periplasm
   Coniferol [extracellular space] <-> Coniferol [periplasm]

10. Cromate transport via diffusion (extracellular to periplasm)
   Chromate [extracellular space] <-> Chromate [periplasm]
   Genes: SEED_fig_1060_9_peg_2523 or SEED_fig_1060_9_peg_3307

11. Doxorubicin transport via TolC system
   Doxorubicin [periplasm] + H+ [periplasm] -> H+ [cytosol] + Doxorubicin [extracellular space]
   Genes: SEED_fig_1060_9_peg_3792 or SEED_fig_1060_9_peg_3793 or (SEED_fig_1060_9_peg_3792 and SEED_fig_1060_9_peg_3793)

12. Ferric-dicitrate transport via ton system (extracellular)
   Fe(III)dicitrate [extracellular space] + H+ [periplasm] -> H+ [cytosol] + Fe(III)dicitrate [periplasm]
   Genes: SEED_fig_1060_9_peg_1666 or (SEED_fig_1060_9_peg_1666 and SEED_fig_1060_9_peg_1667)

13. Fe-enterobactin transport via ton system (extracellular)
   Fe-enterobactin [extracellular space] + H+ [periplasm] -> H+ [cytosol] + Fe-enterobactin [periplasm]
   Genes: SEED_fig_1060_9_peg_1666 or (SEED_fig_1060_9_peg_1666 and SEED_fig_1060_9_peg_1667) or (SEED_fig_1060_9_peg_1666 and SEED_fig_1060_9_peg_4711)

14. Fusidic acid transport via TolC system
   Fusidic acid [periplasm] + H+ [periplasm] -> H+ [cytosol] + Fusidic acid [extracellular space]
   Genes: SEED_fig_1060_9_peg_3792 or SEED_fig_1060_9_peg_3793 or (SEED_fig_1060_9_peg_3792 and SEED_fig_1060_9_peg_3793)

15. Guanine transport via diffusion (extracellular to periplasm)
   Guanine [extracellular space] <-> Guanine [periplasm]
   Genes: SEED_fig_1060_9_peg_2523 or SEED_fig_1060_9_peg_3307

16. Bicarbonate transport via diffusion (extracellular to periplasm)
   Bicarbonate [extracellular space] <-> Bicarbonate [periplasm]

17. 4-hydroxyphenylacetate transport via diffusion (extracellular to periplasm)
   4-Hydroxyphenylacetate [extracellular space] <-> 4-Hydroxyphenylacetate [periplasm]
   Genes: SEED_fig_1060_9_peg_661

18. L-cysteate transport via ABC system  (extracellular to periplasm)
   L-Cysteate [extracellular space] <-> L-Cysteate [periplasm]
   Genes: SEED_fig_1060_9_peg_2523 or SEED_fig_1060_9_peg_3307

19. Maltohexaose transport via diffusion (extracellular to periplasm) irreversible
   Maltohexaose [extracellular space] -> Maltohexaose [periplasm]

20. MaltoseMaltotriose transport via diffusion (extracellular to periplasm) irreversible
   Maltose [extracellular space] -> Maltose [periplasm]

21. Minocycline transport via TolC system
   H+ [periplasm] + Minocycline [periplasm] -> H+ [cytosol] + Minocycline [extracellular space]
   Genes: SEED_fig_1060_9_peg_3792 or SEED_fig_1060_9_peg_3793 or (SEED_fig_1060_9_peg_3792 and SEED_fig_1060_9_peg_3793)

22. Nitrogen exchange, diffusion (extra-organism to periplasm)
   Nitrogen [extracellular space] <-> Nitrogen [periplasm]
   Genes: SEED_fig_1060_9_peg_2523 or SEED_fig_1060_9_peg_3307

23. Oxalate:Formate antiporter (extracellular to periplasm)
   Oxalate [extracellular space] <-> Oxalate [periplasm]
   Genes: SEED_fig_1060_9_peg_2523 or SEED_fig_1060_9_peg_3307

24. Protoheme transport irreversible out via diffusion (periplasm to extracellular)
   Protoheme [periplasm] -> Protoheme [extracellular space]

25. P Xylt1
   P-methyltoluene [extracellular space] <-> P-methyltoluene [periplasm]

26. Salmochelin S4 Fe III transport via ton system extracellular
   H+ [periplasm] + Salmochelin-S4-Fe-III [extracellular space] -> H+ [cytosol] + Salmochelin-S4-Fe-III [periplasm]
   Genes: SEED_fig_1060_9_peg_1666 or (SEED_fig_1060_9_peg_1666 and SEED_fig_1060_9_peg_1667)

27. T4HCINNM transport via diffusion  extracellular to periplasm
   Trans 4 Hydroxycinnamate [extracellular space] <-> Trans 4 Hydroxycinnamate [periplasm]

28. Toluene  outer membrane porin transport
   Toluene [extracellular space] <-> Toluene [periplasm]
   Genes: SEED_fig_1060_9_peg_2523 or SEED_fig_1060_9_peg_3307

29. Tetracycline transport via TolC system
   H+ [periplasm] + Tetracycline [periplasm] -> H+ [cytosol] + Tetracycline [extracellular space]
   Genes: SEED_fig_1060_9_peg_3792 or SEED_fig_1060_9_peg_3793 or (SEED_fig_1060_9_peg_3792 and SEED_fig_1060_9_peg_3793)

30. Novobiocin transport via diffusion (extracellular to periplasm)
   Novobiocin [extracellular space] <-> Novobiocin [periplasm]
   Genes: none (spontaneous)

31. Novobiocin transport via TolC system
   H+ [periplasm] + Novobiocin [periplasm] -> H+ [cytosol] + Novobiocin [extracellular space]
   Genes: SEED_fig_1060_9_peg_3792 or SEED_fig_1060_9_peg_3793 or (SEED_fig_1060_9_peg_3792 and SEED_fig_1060_9_peg_3793)

32. Rifampin transport via diffusion (extracellular to periplasm)
   Rifampin [extracellular space] <-> Rifampin [periplasm]
   Genes: none (spontaneous)

33. Rifampin transport via TolC system
   H+ [periplasm] + Rifampin [periplasm] -> H+ [cytosol] + Rifampin [extracellular space]
   Genes: SEED_fig_1060_9_peg_3792 or SEED_fig_1060_9_peg_3793 or (SEED_fig_1060_9_peg_3792 and SEED_fig_1060_9_peg_3793)

Subsystem: Transport, Outer Membrane